# Glutathione metabolism - Chromobacterium sp. Rain0013
KEGG pathway chru00480
Organism: Chromobacterium sp. Rain0013 (Prokaryotes > Bacteria > Betaproteobacteria > Chromobacterium)
Genes are placed on KEGG's reference pathway by orthology. The organism may not use every step.
Only part of this genome's gene assignments is listed here.
Class: Metabolism > Metabolism of other amino acids

## Reactions
L-Glutamate => gamma-L-Glutamyl-L-cysteine. ATP + L-Glutamate + L-Cysteine <=> ADP + Orthophosphate + gamma-L-Glutamyl-L-cysteine (R00894, EC 6.3.2.2). Catalysed by glutamate---cysteine ligase: gshA (DXT74_01025).
Glutathione => Glutathione disulfide. Hydrogen peroxide + 2 Glutathione <=> Glutathione disulfide + 2 H2O (R00274, EC 1.11.1.9). Catalysed by glutathione peroxidase: DXT74_08320.
Glutathione => Cys-Gly + L-Glutamate. Glutathione + H2O <=> Cys-Gly + L-Glutamate (R00494, EC 3.4.19.13). Catalysed by gamma-glutamyltranspeptidase / glutathione hydrolase: ggt (DXT74_14445).
Cys-Gly => Glycine + L-Cysteine. Cys-Gly + H2O <=> L-Cysteine + Glycine (R00899, EC 3.4.11.1, 3.4.13.-). Catalysed by leucyl aminopeptidase: DXT74_12710; dipeptidase D: pepD (DXT74_14050).
Glutathione + L-Amino acid => (5-L-Glutamyl)-L-amino acid + Cys-Gly. Glutathione + L-Amino acid <=> Cys-Gly + (5-L-Glutamyl)-L-amino acid (R01262, EC 2.3.2.2). Catalysed by gamma-glutamyltranspeptidase / glutathione hydrolase: ggt.
R-S-Glutathione => R-S-Cysteinylglycine + L-Glutamate. R-S-Glutathione + H2O <=> R-S-Cysteinylglycine + L-Glutamate (R03916, EC 2.3.2.2). Catalysed by gamma-glutamyltranspeptidase / glutathione hydrolase: ggt.
R-S-Cysteinylglycine => S-Substituted L-cysteine + Glycine. R-S-Cysteinylglycine + H2O <=> S-Substituted L-cysteine + Glycine (R04951, EC 3.4.11.1, 3.4.13.-). Catalysed by leucyl aminopeptidase: DXT74_12710; dipeptidase D: pepD.
NADP+ => NADPH. beta-D-Glucose 6-phosphate + NADP+ <=> D-Glucono-1,5-lactone 6-phosphate + NADPH + H+ (R02736, EC 1.1.1.363, 1.1.1.49). Catalysed by glucose-6-phosphate 1-dehydrogenase: zwf (DXT74_02580).
